Glycerophospholipid metabolism in Enterococcus durans ATCC 6056
Subsystem of AGORA2 Enterococcus durans ATCC 6056, a genome-scale metabolic model of Enterococcus durans ATCC 6056, version 2.01. It holds 115 reactions and 21 genes.

1. 14-methyl-hexa-decanoyl-ACP[acyl-carrier-protein] transferase, EC 2.3.1.180
   14-methyl-hexa-decanoyl-ACP + CoA <-> acyl carrier protein + fa12coa,Anteiso-C17:0 CoA Anteisoheptadecanoyl-CoA  (cytosol)
   Genes: g.29871.CDS.252

2. 2-methylbutanoyl-CoA[acyl-carrier-protein] transferase, EC 2.3.1.180
   2-methylbutanoyl-CoA(4-) + acyl carrier protein <-> 2-methylbutanoyl-ACP,2-methylbutyryl-ACP + CoA  (cytosol)
   Genes: g.29871.CDS.252

3. 12-methyl-tetra-decanoyl-ACP[acyl-carrier-protein] transferase, EC 2.3.1.180
   12-methyl-tetra-decanoyl-ACP + CoA <-> acyl carrier protein + fa4coa,Anteiso-C15:0 CoA Anteisopentadecanoyl-CoA  (cytosol)
   Genes: g.29871.CDS.252

4. 2-methylpropionyl-CoA[acyl-carrier-protein] transferase, EC 2.3.1.180
   acyl carrier protein + isobutyryl-CoA(4-) <-> 2-methylpropionyl-ACP,isobutyryl-ACP + CoA  (cytosol)
   Genes: g.29871.CDS.252

5. 14-methyl-pentadecanoyl-ACP[acyl-carrier-protein] transferase, EC 2.3.1.180
   14-methyl-pentadecanoyl-ACP + CoA <-> acyl carrier protein + fa6coa,Iso-C16:0 CoA Isohexadecanoyl-CoA  (cytosol)
   Genes: g.29871.CDS.252

6. 15-methyl-hexa-decanoyl-ACP[acyl-carrier-protein] transferase, EC 2.3.1.180
   15-methyl-hexa-decanoyl-ACP + CoA <-> acyl carrier protein + fa11coa, Iso-C17:0 CoA Isoheptadecanoyl-CoA  (cytosol)
   Genes: g.29871.CDS.252

7. 13-methyl-tetra-decanoyl-ACP[acyl-carrier-protein] transferase, EC 2.3.1.180
   13-methyl-tetra-decanoyl-ACP + CoA <-> acyl carrier protein + fa3coa,Iso-C15:0 CoA Isopentadecanoyl-CoA  (cytosol)
   Genes: g.29871.CDS.252

8. 12-methyl-tridecanoyl-ACP[acyl-carrier-protein] transferase, EC 2.3.1.180
   12-methyl-tridecanoyl-ACP + CoA <-> acyl carrier protein + fa1coa,Iso-C14:0 CoA Isotetradecanoyl-CoA  (cytosol)
   Genes: g.29871.CDS.252

9. 3-methylbutanoyl-CoA[acyl-carrier-protein] transferase, EC 2.3.1.180
   acyl carrier protein + Isovaleryl-CoA <-> 3-methylbutanoyl-ACP,isovaleryl-ACP + CoA  (cytosol)
   Genes: g.29871.CDS.252

10. hexadecanoyl-ACP[acyl-carrier-protein] transferase, EC 2.3.1.180
   CoA + Palmitoyl-ACP (n-C16:0ACP) <-> acyl carrier protein + Palmitoyl-CoA (n-C16:0CoA)  (cytosol)
   Genes: g.29871.CDS.252

11. stearyl-ACP[acyl-carrier-protein] transferase, EC 2.3.1.180
   CoA + Octadecanoyl-ACP (n-C18:0ACP) <-> acyl carrier protein + Stearoyl-CoA (n-C18:0CoA)  (cytosol)
   Genes: g.29871.CDS.252

12. tetradecanoyl-ACP[acyl-carrier-protein] transferase, EC 2.3.1.180
   CoA + Myristoyl-ACP (n-C14:0ACP) <-> acyl carrier protein + Tetradecanoyl-CoA (n-C14:0CoA)  (cytosol)
   Genes: g.29871.CDS.252

13. myristoyl-1-acylglycerol-3-phosphate O-acyltransferase, EC 2.3.1.51
   1-tetradecanoyl-sn-glycerol 3-phosphate + Tetradecanoyl-CoA (n-C14:0CoA) -> CoA + 1,2-ditetradecanoyl-sn-glycerol 3-phosphate  (cytosol)
   Genes: g.29871.CDS.713

14. CDP-diacylglycerol synthetase (n-C14:0), EC 2.7.7.41
   CTP + H+ + 1,2-ditetradecanoyl-sn-glycerol 3-phosphate -> CDP-1,2-ditetradecanoylglycerol + Diphosphate  (cytosol)
   Genes: g.29871.CDS.1411

15. Phosphatidylglycerol synthase (n-C14:0), EC 2.7.8.5
   CDP-1,2-ditetradecanoylglycerol + Glycerol 3-phosphate -> CMP + H+ + Phosphatidylglycerophosphate (ditetradecanoyl, n-C14:0)  (cytosol)
   Genes: g.29871.CDS.612 or g.29871.CDS.2110

16. stearoyl-1-acylglycerol-3-phosphate O-acyltransferase, EC 2.3.1.51
   1-octadecanoyl-sn-glycerol 3-phosphate + Stearoyl-CoA (n-C18:0CoA) -> CoA + 1,2-dioctadecanoyl-sn-glycerol 3-phosphate  (cytosol)
   Genes: g.29871.CDS.713

17. CDP-diacylglycerol synthetase (n-C18:0), EC 2.7.7.41
   CTP + H+ + 1,2-dioctadecanoyl-sn-glycerol 3-phosphate -> CDP-1,2-dioctadecanoylglycerol + Diphosphate  (cytosol)
   Genes: g.29871.CDS.1411

18. Phosphatidylglycerol synthase (n-C18:0), EC 2.7.8.5
   CDP-1,2-dioctadecanoylglycerol + Glycerol 3-phosphate -> CMP + H+ + Phosphatidylglycerophosphate (dioctadecanoyl, n-C18:0)  (cytosol)
   Genes: g.29871.CDS.612 or g.29871.CDS.2110

19. phosphatidylglycerol phosphate phosphatase (n-C18:0), EC 3.1.3.27
   H2O + Phosphatidylglycerophosphate (dioctadecanoyl, n-C18:0) -> Phosphatidylglycerol (dioctadecanoyl, n-C18:0) + phosphate  (cytosol)

20. stearoyl-cardiolipin synthase, EC 2.7.8.-
   2 Phosphatidylglycerol (dioctadecanoyl, n-C18:0) <-> cardiolipin (tetraoctadecanoyl, n-C18:0) + Glycerol  (cytosol)
   Genes: g.29871.CDS.1710 or g.29871.CDS.2153

21. myristoyl-cardiolipin synthase, EC 2.7.8.-
   2 Phosphatidylglycerol (ditetradecanoyl, n-C14:0) <-> cardiolipin (tetratetradecanoyl, n-C14:0) + Glycerol  (cytosol)
   Genes: g.29871.CDS.2153 or g.29871.CDS.1710

22. palmitoyl-cardiolipin synthase, EC 2.7.8.-
   2 Phosphatidylglycerol (dihexadecanoyl, n-C16:0) <-> cardiolipin (tetrahexadecanoyl, n-C16:0) + Glycerol  (cytosol)
   Genes: g.29871.CDS.1710 or g.29871.CDS.2153

23. anteisopentadecanoyl-cardiolipin synthase, EC 2.7.8.-
   2 Phosphatidylglycerol (12-methyl-tetradecanoyl, anteiso-C15) <-> cardiolipin (12-methyl-tetradecanoyl, anteiso-C15) + Glycerol  (cytosol)
   Genes: g.29871.CDS.1710 or g.29871.CDS.2153

24. anteisoheptadecanoyl-cardiolipin synthase, EC 2.7.8.-
   2 Phosphatidylglycerol (14-methyl-hexadecanoyl, anteiso-C17) <-> cardiolipin (14-methyl-hexadecanoyl, anteiso-C17) + Glycerol  (cytosol)
   Genes: g.29871.CDS.1710 or g.29871.CDS.2153

25. isotetradecanoyl-cardiolipin synthase, EC 2.7.8.-
   2 Phosphatidylglycerol (12-methyltridecanoyl, iso-C14) <-> cardiolipin (12-methyl-tridecanoyl, iso-C14) + Glycerol  (cytosol)
   Genes: g.29871.CDS.1710 or g.29871.CDS.2153

26. isopentadecanoyl-cardiolipin synthase, EC 2.7.8.-
   2 Phosphatidylglycerol (13-methyltetradecanoyl, iso-C15) <-> cardiolipin (13-methyl-tetradecanoyl, iso-C15) + Glycerol  (cytosol)
   Genes: g.29871.CDS.1710 or g.29871.CDS.2153

27. isohexadecanoyl-cardiolipin synthase, EC 2.7.8.-
   2 Phosphatidylglycerol (14-methylpentadecanoyl, iso-C16) <-> cardiolipin (14-methyl-pentadecanoyl, iso-C16) + Glycerol  (cytosol)
   Genes: g.29871.CDS.2153 or g.29871.CDS.1710

28. isoheptadecanoyl-cardiolipin synthase, EC 2.7.8.-
   2 Phosphatidylglycerol (15-methyl-hexadecanoyl, iso-C17) <-> cardiolipin (15-methyl-hexadecanoyl, iso-C17) + Glycerol  (cytosol)
   Genes: g.29871.CDS.1710 or g.29871.CDS.2153

29. Glycerol dehydrogenase, EC 1.1.1.6
   Glycerol + NAD+ -> glycerone + H+ + NADH  (cytosol)
   Genes: g.29871.CDS.1120 or g.29871.CDS.1120

30. Glycerol Kinase, EC 2.7.1.30
   ATP + Glycerol -> ADP + Glycerol 3-phosphate + H+  (cytosol)
   Genes: g.29871.CDS.883

31. glycerol-3-phosphate acyltransferase (C12:0), EC 2.3.1.15
   Dodecanoyl-ACP (n-C12:0ACP) + Glycerol 3-phosphate -> 1-acyl-sn-glycerol 3-phosphate(2-) + acyl carrier protein  (cytosol)
   Genes: g.29871.CDS.608 and g.29871.CDS.2720

32. 1-tetradecanoyl-sn-glycerol 3-phosphate O-acyltransferase (n-C12:0), EC 2.3.1.51
   1-acyl-sn-glycerol 3-phosphate(2-) + Dodecanoyl-ACP (n-C12:0ACP) -> acyl carrier protein + 1,2-didodecanoyl-sn-glycerol 3-phosphate  (cytosol)
   Genes: g.29871.CDS.713

33. CDP-diacylglycerol synthetase (n-C12:0), EC 2.7.7.41
   CTP + H+ + 1,2-didodecanoyl-sn-glycerol 3-phosphate -> CDP-1,2-didodecanoylglycerol + Diphosphate  (cytosol)
   Genes: g.29871.CDS.1411

34. Phosphatidylglycerol synthase (n-C12:0), EC 2.7.8.5
   CDP-1,2-didodecanoylglycerol + Glycerol 3-phosphate -> CMP + H+ + Phosphatidylglycerophosphate (didodecanoyl, n-C12:0)  (cytosol)
   Genes: g.29871.CDS.2110 or g.29871.CDS.612

35. glycerol-3-phosphate acyltransferase (C14:0), EC 2.3.1.15
   Glycerol 3-phosphate + Myristoyl-ACP (n-C14:0ACP) -> 1-tetradecanoyl-sn-glycerol 3-phosphate + acyl carrier protein  (cytosol)
   Genes: g.29871.CDS.2720 and g.29871.CDS.608

36. 1-tetradecanoyl-sn-glycerol 3-phosphate O-acyltransferase (n-C14:0), EC 2.3.1.51
   1-tetradecanoyl-sn-glycerol 3-phosphate + Myristoyl-ACP (n-C14:0ACP) -> acyl carrier protein + 1,2-ditetradecanoyl-sn-glycerol 3-phosphate  (cytosol)
   Genes: g.29871.CDS.713

37. glycerol-3-phosphate acyltransferase (C14:1), EC 2.3.1.15
   Glycerol 3-phosphate + cis-tetradec-7-enoyl-[acyl-carrier protein] (n-C14:1) -> 1-tetradec-7-enoyl-sn-glycerol 3-phosphate + acyl carrier protein  (cytosol)
   Genes: g.29871.CDS.2720 and g.29871.CDS.608

38. 1-tetradec-7-enoyl-sn-glycerol 3-phosphate O-acyltransferase (n-C14:1), EC 2.3.1.51
   1-tetradec-7-enoyl-sn-glycerol 3-phosphate + cis-tetradec-7-enoyl-[acyl-carrier protein] (n-C14:1) -> acyl carrier protein + 1,2-ditetradec-7-enoyl-sn-glycerol 3-phosphate  (cytosol)
   Genes: g.29871.CDS.713

39. CDP-diacylglycerol synthetase (n-C14:1), EC 2.7.7.41
   CTP + H+ + 1,2-ditetradec-7-enoyl-sn-glycerol 3-phosphate -> CDP-1,2-ditetradec-7-enoylglycerol + Diphosphate  (cytosol)
   Genes: g.29871.CDS.1411

40. Phosphatidylglycerol synthase (n-C14:1), EC 2.7.8.5
   CDP-1,2-ditetradec-7-enoylglycerol + Glycerol 3-phosphate -> CMP + H+ + Phosphatidylglycerophosphate (ditetradec-7-enoyl, n-C14:1)  (cytosol)
   Genes: g.29871.CDS.2110 or g.29871.CDS.612

41. glycerol-3-phosphate acyltransferase (C16:0), EC 2.3.1.15
   Glycerol 3-phosphate + Palmitoyl-ACP (n-C16:0ACP) -> 1-hexadecanoyl-sn-glycerol 3-phosphate + acyl carrier protein  (cytosol)
   Genes: g.29871.CDS.2720 and g.29871.CDS.608

42. palmitoyl-1-acylglycerol-3-phosphate O-acyltransferase, EC 2.3.1.51
   1-hexadecanoyl-sn-glycerol 3-phosphate + Palmitoyl-CoA (n-C16:0CoA) -> CoA + 1,2-dihexadecanoyl-sn-glycerol 3-phosphate  (cytosol)
   Genes: g.29871.CDS.713

43. CDP-diacylglycerol synthetase (n-C16:0), EC 2.7.7.41
   CTP + H+ + 1,2-dihexadecanoyl-sn-glycerol 3-phosphate -> CDP-1,2-dihexadecanoylglycerol + Diphosphate  (cytosol)
   Genes: g.29871.CDS.1411

44. Phosphatidylglycerol synthase (n-C16:0), EC 2.7.8.5
   CDP-1,2-dihexadecanoylglycerol + Glycerol 3-phosphate -> CMP + H+ + Phosphatidylglycerophosphate (dihexadecanoyl, n-C16:0)  (cytosol)
   Genes: g.29871.CDS.612 or g.29871.CDS.2110

45. 1-hexadecanoyl-sn-glycerol 3-phosphate O-acyltransferase (n-C16:0), EC 2.3.1.51
   1-hexadecanoyl-sn-glycerol 3-phosphate + Palmitoyl-ACP (n-C16:0ACP) -> acyl carrier protein + 1,2-dihexadecanoyl-sn-glycerol 3-phosphate  (cytosol)
   Genes: g.29871.CDS.713

46. glycerol-3-phosphate acyltransferase (C16:1), EC 2.3.1.15
   Glycerol 3-phosphate + cis-hexadec-9-enoyl-[acyl-carrier protein] (n-C16:1) -> 1-hexadec-9-enoyl-sn-glycerol 3-phosphate + acyl carrier protein  (cytosol)
   Genes: g.29871.CDS.608 and g.29871.CDS.2720

47. 1-hexadec-7-enoyl-sn-glycerol 3-phosphate O-acyltransferase (n-C16:1), EC 2.3.1.51
   1-hexadec-9-enoyl-sn-glycerol 3-phosphate + cis-hexadec-9-enoyl-[acyl-carrier protein] (n-C16:1) -> acyl carrier protein + 1,2-dihexadec-9-enoyl-sn-glycerol 3-phosphate  (cytosol)
   Genes: g.29871.CDS.713

48. CDP-diacylglycerol synthetase (n-C16:1), EC 2.7.7.41
   CTP + H+ + 1,2-dihexadec-9-enoyl-sn-glycerol 3-phosphate -> CDP-1,2-dihexadec-9-enoylglycerol + Diphosphate  (cytosol)
   Genes: g.29871.CDS.1411

49. Phosphatidylglycerol synthase (n-C16:1), EC 2.7.8.5
   CDP-1,2-dihexadec-9-enoylglycerol + Glycerol 3-phosphate -> CMP + H+ + Phosphatidylglycerophosphate (dihexadec-9-enoyl, n-C16:1)  (cytosol)
   Genes: g.29871.CDS.612 or g.29871.CDS.2110

50. glycerol-3-phosphate acyltransferase (C18:0), EC 2.3.1.15
   Glycerol 3-phosphate + Octadecanoyl-ACP (n-C18:0ACP) -> 1-octadecanoyl-sn-glycerol 3-phosphate + acyl carrier protein  (cytosol)
   Genes: g.29871.CDS.608 and g.29871.CDS.2720

51. 1-octadecanoyl-sn-glycerol 3-phosphate O-acyltransferase (n-C18:0), EC 2.3.1.51
   1-octadecanoyl-sn-glycerol 3-phosphate + Octadecanoyl-ACP (n-C18:0ACP) -> acyl carrier protein + 1,2-dioctadecanoyl-sn-glycerol 3-phosphate  (cytosol)
   Genes: g.29871.CDS.713

52. Phosphatidate phosphatase (n-C18:0), EC 3.1.3.4
   H2O + 1,2-dioctadecanoyl-sn-glycerol 3-phosphate -> 1,2-Diacyl-sn-glycerol (dioctadecanoyl, n-C18:0) + phosphate  (cytosol)

53. diacylglycerol kinase (n-C18:0), EC 2.7.1.107
   1,2-Diacyl-sn-glycerol (dioctadecanoyl, n-C18:0) + ATP -> ADP + H+ + 1,2-dioctadecanoyl-sn-glycerol 3-phosphate  (cytosol)
   Genes: g.29871.CDS.1151

54. glycerol-3-phosphate acyltransferase (C18:1), EC 2.3.1.15
   Glycerol 3-phosphate + cis-octadec-11-enoyl-[acyl-carrier protein] (n-C18:1) -> 1-octadec-11-enoyl-sn-glycerol 3-phosphate + acyl carrier protein  (cytosol)
   Genes: g.29871.CDS.2720 and g.29871.CDS.608

55. 1-octadec-7-enoyl-sn-glycerol 3-phosphate O-acyltransferase (n-C18:1), EC 2.3.1.51
   1-octadec-11-enoyl-sn-glycerol 3-phosphate + cis-octadec-11-enoyl-[acyl-carrier protein] (n-C18:1) -> acyl carrier protein + 1,2-dioctadec-11-enoyl-sn-glycerol 3-phosphate  (cytosol)
   Genes: g.29871.CDS.713

56. CDP-diacylglycerol synthetase (n-C18:1), EC 2.7.7.41
   CTP + H+ + 1,2-dioctadec-11-enoyl-sn-glycerol 3-phosphate -> CDP-1,2-dioctadec-11-enoylglycerol + Diphosphate  (cytosol)
   Genes: g.29871.CDS.1411

57. Phosphatidylglycerol synthase (n-C18:1), EC 2.7.8.5
   CDP-1,2-dioctadec-11-enoylglycerol + Glycerol 3-phosphate -> CMP + H+ + Phosphatidylglycerophosphate (dioctadec-11-enoyl, n-C18:1)  (cytosol)
   Genes: g.29871.CDS.612 or g.29871.CDS.2110

58. anteisopentadecanoyl-glycerol-3-phosphate O-acyltransferase, EC 2.3.1.15
   fa4coa,Anteiso-C15:0 CoA Anteisopentadecanoyl-CoA + Glycerol 3-phosphate + H+ -> 1-anteisopentadecanoyl-sn-glycerol 3-phosphate (12-methyl-tetradecanoyl, anteiso-C15) + CoA  (cytosol)
   Genes: g.29871.CDS.2720 and g.29871.CDS.608

59. anteisopentadecanoyl-1-acylglycerol-3-phosphate O-acyltransferase, EC 2.3.1.51
   1-anteisopentadecanoyl-sn-glycerol 3-phosphate (12-methyl-tetradecanoyl, anteiso-C15) + fa4coa,Anteiso-C15:0 CoA Anteisopentadecanoyl-CoA -> CoA + H+ + 1,2-dianteisopentadecanoyl-sn-glycerol 3-phosphate (12-methyl-tetradecanoyl, anteiso-C15)  (cytosol)
   Genes: g.29871.CDS.713

60. anteisopentadecanoyl-phosphatidate cytidylyltransferase, EC 2.7.7.41
   CTP + H+ + 1,2-dianteisopentadecanoyl-sn-glycerol 3-phosphate (12-methyl-tetradecanoyl, anteiso-C15) -> CDP-1,2-dianteisopentadecanoylglycerol (12-methyl-tetradecanoyl, anteiso-C15) + Diphosphate  (cytosol)
   Genes: g.29871.CDS.1411

61. anteisopentadecanoyl-CDPdiacylglycerolsn-glycerol-3-phosphate 3-phosphatidyltransferase, EC 2.7.8.5
   CDP-1,2-dianteisopentadecanoylglycerol (12-methyl-tetradecanoyl, anteiso-C15) + Glycerol 3-phosphate -> CMP + H+ + Phosphatidylglycerophosphate (12-methyl-tetradecanoyl, anteiso-C15)  (cytosol)
   Genes: g.29871.CDS.612 or g.29871.CDS.2110

62. anteisoheptadecanoyl-glycerol-3-phosphate O-acyltransferase, EC 2.3.1.15
   fa12coa,Anteiso-C17:0 CoA Anteisoheptadecanoyl-CoA + Glycerol 3-phosphate -> 1-anteisoheptadecanoyl-sn-glycerol 3-phosphate (14-methyl-hexadecanoyl, anteiso-C17) + CoA  (cytosol)
   Genes: g.29871.CDS.608 and g.29871.CDS.2720

63. anteisoheptadecanoyl-1-acylglycerol-3-phosphate O-acyltransferase, EC 2.3.1.51
   1-anteisoheptadecanoyl-sn-glycerol 3-phosphate (14-methyl-hexadecanoyl, anteiso-C17) + fa12coa,Anteiso-C17:0 CoA Anteisoheptadecanoyl-CoA -> CoA + 1,2-dianteisoheptadecanoyl-sn-glycerol 3-phosphate (14-methyl-hexadecanoyl, anteiso-C17)  (cytosol)
   Genes: g.29871.CDS.713

64. anteisoheptadecanoyl-phosphatidate cytidylyltransferase, EC 2.7.7.41
   CTP + H+ + 1,2-dianteisoheptadecanoyl-sn-glycerol 3-phosphate (14-methyl-hexadecanoyl, anteiso-C17) -> CDP-1,2-dianteisoheptadecanoylglycerol (14-methyl-hexadecanoyl, anteiso-C17) + Diphosphate  (cytosol)
   Genes: g.29871.CDS.1411

65. anteisoheptadecanoyl-CDPdiacylglycerolsn-glycerol-3-phosphate 3-phosphatidyltransferase, EC 2.7.8.5
   CDP-1,2-dianteisoheptadecanoylglycerol (14-methyl-hexadecanoyl, anteiso-C17) + Glycerol 3-phosphate -> CMP + H+ + Phosphatidylglycerophosphate (14-methyl-hexadecanoyl, anteiso-C17)  (cytosol)
   Genes: g.29871.CDS.612 or g.29871.CDS.2110

66. anteisoheptadecanoyl-Phosphatidylglycerophosphate phosphohydrolase, EC 3.1.3.27
   H2O + Phosphatidylglycerophosphate (14-methyl-hexadecanoyl, anteiso-C17) -> Phosphatidylglycerol (14-methyl-hexadecanoyl, anteiso-C17) + phosphate  (cytosol)

67. anteisoheptadecanoyl-CDPdiacylglycerol-serine O-phosphatidyltransferase, EC 2.7.8.8
   CDP-1,2-dianteisoheptadecanoylglycerol (14-methyl-hexadecanoyl, anteiso-C17) + L-serine -> CMP + H+ + Phosphatidylserine (14-methyl-hexadecanoyl, anteiso-C17)  (cytosol)

68. anteisoheptadecanoyl-phosphatidylserine decarboxylase, EC 4.1.1.65
   H+ + Phosphatidylserine (14-methyl-hexadecanoyl, anteiso-C17) -> CO2 + Phosphatidylethanolamine (14-methyl-hexadecanoyl, anteiso-C17)  (cytosol)

69. anteisoheptadecanoyl-phosphatidic acid phosphatase, EC 3.1.3.4
   H2O + 1,2-dianteisoheptadecanoyl-sn-glycerol 3-phosphate (14-methyl-hexadecanoyl, anteiso-C17) -> 1,2-Dianteisoheptadecanoyl-sn-glycerol + phosphate  (cytosol)

70. anteisoheptadecanoyl-UDP-glucosyltransferase (monoglucosyl)
   1,2-Dianteisoheptadecanoyl-sn-glycerol + UDPglucose <-> H+ + Monoglucosyl-1,2 dianteisoheptadecanoylglycerol + UDP  (cytosol)

71. anteisoheptadecanoyl-UDP-glucosyltransferase (diglucosyl)
   Monoglucosyl-1,2 dianteisoheptadecanoylglycerol + UDPglucose <-> Diglucosyl-1,2 dianteisoheptadecanoylglycerol + H+ + UDP  (cytosol)

72. anteisoheptadecanoyl-Diacylglycerol kinase, EC 2.7.1.107
   1,2-Dianteisoheptadecanoyl-sn-glycerol + ATP -> ADP + H+ + 1,2-dianteisoheptadecanoyl-sn-glycerol 3-phosphate (14-methyl-hexadecanoyl, anteiso-C17)  (cytosol)
   Genes: g.29871.CDS.1151

73. isotetradecanoyl-glycerol-3-phosphate O-acyltransferase, EC 2.3.1.15
   Glycerol 3-phosphate + H+ + fa1coa,Iso-C14:0 CoA Isotetradecanoyl-CoA -> 1-isotetradecanoyl-sn-glycerol 3-phosphate (12-methyl-tridecanoyl, iso-C14) + CoA  (cytosol)
   Genes: g.29871.CDS.608 and g.29871.CDS.2720

74. isotetradecanoyl-1-acylglycerol-3-phosphate O-acyltransferase, EC 2.3.1.51
   1-isotetradecanoyl-sn-glycerol 3-phosphate (12-methyl-tridecanoyl, iso-C14) + fa1coa,Iso-C14:0 CoA Isotetradecanoyl-CoA -> CoA + H+ + 1,2-diisotetradecanoyl-sn-glycerol 3-phosphate (12-methyl-tridecanoyl, iso-C14)  (cytosol)
   Genes: g.29871.CDS.713

75. isotetradecanoyl-phosphatidate cytidylyltransferase, EC 2.7.7.41
   CTP + H+ + 1,2-diisotetradecanoyl-sn-glycerol 3-phosphate (12-methyl-tridecanoyl, iso-C14) -> CDP-1,2-diisotetradecanoylglycerol (12-methyl-tridecanoyl, iso-C14) + Diphosphate  (cytosol)
   Genes: g.29871.CDS.1411

76. isotetradecanoyl-CDPdiacylglycerolsn-glycerol-3-phosphate 3-phosphatidyltransferase, EC 2.7.8.5
   CDP-1,2-diisotetradecanoylglycerol (12-methyl-tridecanoyl, iso-C14) + Glycerol 3-phosphate -> CMP + H+ + Phosphatidylglycerophosphate (12-methyltridecanoyl, iso-C14)  (cytosol)
   Genes: g.29871.CDS.612 or g.29871.CDS.2110

77. isopentadecanoyl-glycerol-3-phosphate O-acyltransferase, EC 2.3.1.15
   Glycerol 3-phosphate + H+ + fa3coa,Iso-C15:0 CoA Isopentadecanoyl-CoA -> 1-isopentadecanoyl-sn-glycerol 3-phosphate (13-methyl-tetradecanoyl, iso-C15) + CoA  (cytosol)
   Genes: g.29871.CDS.608 and g.29871.CDS.2720

78. isopentadecanoyl-1-acylglycerol-3-phosphate O-acyltransferase, EC 2.3.1.51
   1-isopentadecanoyl-sn-glycerol 3-phosphate (13-methyl-tetradecanoyl, iso-C15) + fa3coa,Iso-C15:0 CoA Isopentadecanoyl-CoA -> CoA + H+ + 1,2-diisopentadecanoyl-sn-glycerol 3-phosphate (13-methyl-tetradecanoyl, iso-C15)  (cytosol)
   Genes: g.29871.CDS.713

79. isopentadecanoyl-phosphatidate cytidylyltransferase, EC 2.7.7.41
   CTP + H+ + 1,2-diisopentadecanoyl-sn-glycerol 3-phosphate (13-methyl-tetradecanoyl, iso-C15) -> CDP-1,2-diisopentadecanoylglycerol (13-methyl-tetradecanoyl, iso-C15) + Diphosphate  (cytosol)
   Genes: g.29871.CDS.1411

80. isopentadecanoyl-CDPdiacylglycerolsn-glycerol-3-phosphate 3-phosphatidyltransferase, EC 2.7.8.5
   CDP-1,2-diisopentadecanoylglycerol (13-methyl-tetradecanoyl, iso-C15) + Glycerol 3-phosphate -> CMP + H+ + Phosphatidylglycerophosphate (13-methyltetradecanoyl, iso-C15)  (cytosol)
   Genes: g.29871.CDS.612 or g.29871.CDS.2110

81. isohexadecanoyl-glycerol-3-phosphate O-acyltransferase, EC 2.3.1.15
   Glycerol 3-phosphate + H+ + fa6coa,Iso-C16:0 CoA Isohexadecanoyl-CoA -> 1-isohexadecanoyl-sn-glycerol 3-phosphate (14-methyl-pentadecanoyl, iso-C16) + CoA  (cytosol)
   Genes: g.29871.CDS.2720 and g.29871.CDS.608

82. isohexadecanoyl-1-acylglycerol-3-phosphate O-acyltransferase, EC 2.3.1.51
   1-isohexadecanoyl-sn-glycerol 3-phosphate (14-methyl-pentadecanoyl, iso-C16) + fa6coa,Iso-C16:0 CoA Isohexadecanoyl-CoA -> CoA + H+ + 1,2-diisohexadecanoyl-sn-glycerol 3-phosphate (14-methyl-pentadecanoyl, iso-C16)  (cytosol)
   Genes: g.29871.CDS.713

83. isohexadecanoyl-phosphatidate cytidylyltransferase, EC 2.7.7.41
   CTP + H+ + 1,2-diisohexadecanoyl-sn-glycerol 3-phosphate (14-methyl-pentadecanoyl, iso-C16) -> CDP-1,2-diisohexadecanoylglycerol (14-methyl-pentadecanoyl, iso-C16) + Diphosphate  (cytosol)
   Genes: g.29871.CDS.1411

84. isohexadecanoyl-CDPdiacylglycerolsn-glycerol-3-phosphate 3-phosphatidyltransferase, EC 2.7.8.5
   CDP-1,2-diisohexadecanoylglycerol (14-methyl-pentadecanoyl, iso-C16) + Glycerol 3-phosphate -> CMP + H+ + Phosphatidylglycerophosphate (14-methylpentadecanoyl, iso-C16)  (cytosol)
   Genes: g.29871.CDS.2110 or g.29871.CDS.612

85. isoheptadecanoyl-glycerol-3-phosphate O-acyltransferase, EC 2.3.1.15
   Glycerol 3-phosphate + fa11coa, Iso-C17:0 CoA Isoheptadecanoyl-CoA -> 1-isoheptadecanoyl-sn-glycerol 3-phosphate (15-methyl-hexadecanoyl, iso-C17) + CoA  (cytosol)
   Genes: g.29871.CDS.2720 and g.29871.CDS.608

86. isoheptadecanoyl-1-acylglycerol-3-phosphate O-acyltransferase, EC 2.3.1.51
   1-isoheptadecanoyl-sn-glycerol 3-phosphate (15-methyl-hexadecanoyl, iso-C17) + fa11coa, Iso-C17:0 CoA Isoheptadecanoyl-CoA -> CoA + 1,2-diisoheptadecanoyl-sn-glycerol 3-phosphate (15-methyl-hexadecanoyl, iso-C17)  (cytosol)
   Genes: g.29871.CDS.713

87. isoheptadecanoyl-phosphatidate cytidylyltransferase, EC 2.7.7.41
   CTP + H+ + 1,2-diisoheptadecanoyl-sn-glycerol 3-phosphate (15-methyl-hexadecanoyl, iso-C17) -> CDP-1,2-diisoheptadecanoylglycerol (15-methyl-hexadecanoyl, iso-C17) + Diphosphate  (cytosol)
   Genes: g.29871.CDS.1411

88. isoheptadecanoyl-CDPdiacylglycerolsn-glycerol-3-phosphate 3-phosphatidyltransferase, EC 2.7.8.5
   CDP-1,2-diisoheptadecanoylglycerol (15-methyl-hexadecanoyl, iso-C17) + Glycerol 3-phosphate -> CMP + H+ + Phosphatidylglycerophosphate (15-methyl-hexadecanoyl, iso-C17)  (cytosol)
   Genes: g.29871.CDS.612 or g.29871.CDS.2110

89. isoheptadecanoyl-Phosphatidylglycerophosphate phosphohydrolase, EC 3.1.3.27
   H2O + Phosphatidylglycerophosphate (15-methyl-hexadecanoyl, iso-C17) -> Phosphatidylglycerol (15-methyl-hexadecanoyl, iso-C17) + phosphate  (cytosol)

90. isoheptadecanoyl-CDPdiacylglycerol-serine O-phosphatidyltransferase, EC 2.7.8.8
   CDP-1,2-diisoheptadecanoylglycerol (15-methyl-hexadecanoyl, iso-C17) + L-serine -> CMP + H+ + Phosphatidylserine (15-methyl-hexadecanoyl, iso-C17)  (cytosol)

91. isoheptadecanoyl-phosphatidylserine decarboxylase, EC 4.1.1.65
   H+ + Phosphatidylserine (15-methyl-hexadecanoyl, iso-C17) -> CO2 + Phosphatidylethanolamine (15-methyl-hexadecanoyl, iso-C17)  (cytosol)

92. isoheptadecanoyl-phosphatidic acid phosphatase, EC 3.1.3.4
   H2O + 1,2-diisoheptadecanoyl-sn-glycerol 3-phosphate (15-methyl-hexadecanoyl, iso-C17) -> 1,2-Diisoheptadecanoyl-sn-glycerol + phosphate  (cytosol)

93. isoheptadecanoyl-Diacylglycerol kinase, EC 2.7.1.107
   1,2-Diisoheptadecanoyl-sn-glycerol + ATP -> ADP + H+ + 1,2-diisoheptadecanoyl-sn-glycerol 3-phosphate (15-methyl-hexadecanoyl, iso-C17)  (cytosol)
   Genes: g.29871.CDS.1151

94. glycerol-3-phosphate cytidylyltransferase, EC 2.7.7.39
   CTP + Glycerol 3-phosphate + H+ -> CDPglycerol + Diphosphate  (cytosol)

95. Glycerol-3-Phosphate Dehydrogenase (NAD), EC 1.1.1.94
   Glycerol 3-phosphate + NAD+ <-> Dihydroxyacetone phosphate + H+ + NADH  (cytosol)
   Genes: (g.29871.CDS.1332 or g.29871.CDS.1665) or (g.29871.CDS.1665 or g.29871.CDS.1332)

96. glycerol-3-phosphate dehydrogenase (NADP), EC 1.1.1.94
   Glycerol 3-phosphate + NADP+ -> Dihydroxyacetone phosphate + H+ + NADPH  (cytosol)
   Genes: (g.29871.CDS.1665 or g.29871.CDS.1332) or (g.29871.CDS.1665 or g.29871.CDS.1332)

97. glycerol 3 phosphate oxidase, EC 1.1.3.21
   Glycerol 3-phosphate + O2 -> Dihydroxyacetone phosphate + Hydrogen peroxide  (cytosol)
   Genes: g.29871.CDS.791

98. Phosphatidylserine syntase (n-C18:0), EC 2.7.8.8
   CDP-1,2-dioctadecanoylglycerol + L-serine -> CMP + H+ + phosphatidylserine (dioctadecanoyl, n-C18:0)  (cytosol)

99. Phosphatidylserine decarboxylase (n-C18:0), EC 4.1.1.65
   H+ + phosphatidylserine (dioctadecanoyl, n-C18:0) -> CO2 + phosphatidylethanolamine (dioctadecanoyl, n-C18:0)  (cytosol)

100. apolipoprotein N acyl transferase, EC 2.3.1.-
   Acetyl-CoA + H2O + 2,3,4,5-Tetrahydrodipicolinate <-> N Acetyl L 2 amino 6 oxopimelate + CoA  (cytosol)
   Genes: 1140001.4.1071.peg

101. diacylglycerol kinase (n-C12:0), EC 2.7.1.107
   1,2-Diacyl-sn-glycerol (didodecanoyl, n-C12:0) + ATP -> ADP + H+ + 1,2-didodecanoyl-sn-glycerol 3-phosphate  (cytosol)
   Genes: g.29871.CDS.1151

102. diacylglycerol kinase (n-C14:0), EC 2.7.1.107
   1,2-Diacyl-sn-glycerol (ditetradecanoyl, n-C14:0) + ATP -> ADP + H+ + 1,2-ditetradecanoyl-sn-glycerol 3-phosphate  (cytosol)
   Genes: g.29871.CDS.1151

103. diacylglycerol kinase (n-C14:1), EC 2.7.1.107
   1,2-Diacyl-sn-glycerol (ditetradec-7-enoyl, n-C14:1) + ATP -> ADP + H+ + 1,2-ditetradec-7-enoyl-sn-glycerol 3-phosphate  (cytosol)
   Genes: g.29871.CDS.1151

104. diacylglycerol kinase (n-C16:0), EC 2.7.1.107
   1,2-Diacyl-sn-glycerol (dihexadecanoyl, n-C16:0) + ATP -> ADP + H+ + 1,2-dihexadecanoyl-sn-glycerol 3-phosphate  (cytosol)
   Genes: g.29871.CDS.1151

105. diacylglycerol kinase (n-C16:1), EC 2.7.1.107
   1,2-Diacyl-sn-glycerol (dihexadec-9-enoyl, n-C16:1) + ATP -> ADP + H+ + 1,2-dihexadec-9-enoyl-sn-glycerol 3-phosphate  (cytosol)
   Genes: g.29871.CDS.1151

106. diacylglycerol kinase (n-C18:1), EC 2.7.1.107
   1,2-Diacyl-sn-glycerol (dioctadec-11-enoyl, n-C18:1) + ATP -> ADP + H+ + 1,2-dioctadec-11-enoyl-sn-glycerol 3-phosphate  (cytosol)
   Genes: g.29871.CDS.1151

107. Glycerophosphodiester Phosphodiesterase (Glycerophosphocholine), EC 3.1.4.2, 3.1.4.46
   sn-Glycero-3-phosphocholine + H2O -> Choline + Glycerol 3-phosphate + H+  (cytosol)
   Genes: g.29871.CDS.1980 or g.29871.CDS.1150 or g.29871.CDS.1643

108. Choline Kinase, EC 2.7.1.32
   ATP + Choline -> ADP + choline phosphate(1-) + H+  (cytosol)
   Genes: g.29871.CDS.568

109. Glycerophosphodiester phosphodiesterase (Glycerophosphoethanolamine), EC 3.1.4.46
   sn-Glycero-3-phosphoethanolamine + H2O -> Ethanolamine + Glycerol 3-phosphate + H+  (cytosol)
   Genes: g.29871.CDS.1643 or g.29871.CDS.1150 or g.29871.CDS.1980

110. Glycerophosphodiester phosphodiesterase (Glycerophosphoglycerol), EC 3.1.4.46
   Glycerophosphoglycerol + H2O -> Glycerol 3-phosphate + Glycerol + H+  (cytosol)
   Genes: g.29871.CDS.1980 or g.29871.CDS.1150 or g.29871.CDS.1643

111. anteisopentadecanoyl-Diacylglycerol kinase, EC 2.7.1.107
   1,2-Dianteisopentadecanoyl-sn-glycerol + ATP -> ADP + H+ + 1,2-dianteisopentadecanoyl-sn-glycerol 3-phosphate (12-methyl-tetradecanoyl, anteiso-C15)  (cytosol)
   Genes: g.29871.CDS.1151

112. isohexadecanoyl-Diacylglycerol kinase, EC 2.7.1.107
   1,2-Diisohexadecanoyl-sn-glycerol + ATP -> ADP + H+ + 1,2-diisohexadecanoyl-sn-glycerol 3-phosphate (14-methyl-pentadecanoyl, iso-C16)  (cytosol)
   Genes: g.29871.CDS.1151

113. isopentadecanoyl-Diacylglycerol kinase, EC 2.7.1.107
   1,2-Diisopentadecanoyl-sn-glycerol + ATP -> ADP + H+ + 1,2-diisopentadecanoyl-sn-glycerol 3-phosphate (13-methyl-tetradecanoyl, iso-C15)  (cytosol)
   Genes: g.29871.CDS.1151

114. isotetradecanoyl-Diacylglycerol kinase, EC 2.7.1.107
   1,2-Diisotetradecanoyl-sn-glycerol + ATP -> ADP + H+ + 1,2-diisotetradecanoyl-sn-glycerol 3-phosphate (12-methyl-tridecanoyl, iso-C14)  (cytosol)
   Genes: g.29871.CDS.1151

115. Phosphoethanolamine Cytidyltransferase, EC 2.7.7.14
   CTP + O-phosphonatoethanaminium(1-) + H+ -> CDP-ethanolamine(1-) + Diphosphate  (cytosol)
   Genes: g.29871.CDS.272

Genes: g.29871.CDS.252, g.29871.CDS.713, 1140001.4.1071.peg, g.29871.CDS.568, g.29871.CDS.2153, g.29871.CDS.1710, g.29871.CDS.1151, g.29871.CDS.1411, g.29871.CDS.608, g.29871.CDS.2720, g.29871.CDS.1332, g.29871.CDS.1665, g.29871.CDS.791, g.29871.CDS.1120, g.29871.CDS.883, g.29871.CDS.1980, g.29871.CDS.1150, g.29871.CDS.1643, g.29871.CDS.272, g.29871.CDS.2110, g.29871.CDS.612